One subsystem of iJN746 (SBRG/bigg_models), a genome-scale metabolic model of Pseudomonas putida KT2440: 27 reactions and 5 genes.

reaction | equation | compartment | EC | gene rule | PMID
3 Hydroxyacyl ACPCoA Transacylase | (R)-3-Hydroxydecanoyl-[acyl-carrier protein] + Coenzyme A ⇌ (R)-Hydroxydecanoyl-CoA + acyl carrier protein | cytosol | - | PP_1408 | -
3 Hydroxyacyl ACPCoA Transacylase | Coenzyme A + (R)-3-Hydroxydodecanoyl-[acyl-carrier protein] ⇌ (R)-3-Hydroxydodecanoyl-CoA + acyl carrier protein | cytosol | - | PP_1408 | -
3 Hydroxyacyl ACPCoA Transacylase | (R)-3-hydroxy-cis-dodec-5-enoyl-[acyl-carrier protein] + Coenzyme A ⇌ (R)-Hydroxydodecanoyl-5-en-CoA + acyl carrier protein | cytosol | - | PP_1408 | -
3 Hydroxyacyl ACPCoA Transacylase | Coenzyme A + (R)-3-Hydroxytetradecanoyl-[acyl-carrier protein] ⇌ acyl carrier protein + (R)-3-hydroxytetradecanoyl-coa | cytosol | - | PP_1408 | -
3 Hydroxyacyl ACPCoA Transacylase | Coenzyme A + (R)-3-hydroxy-cis-myristol-7-eoyl-[acyl-carrier protein] ⇌ (R)-3-hydroxy-cis-myristol-7-eoyl-CoA + acyl carrier protein | cytosol | - | PP_1408 | -
3 Hydroxyacyl ACPCoA Transacylase | (R)-3-Hydroxyhexanoyl-[acyl-carrier protein] + Coenzyme A ⇌ acyl carrier protein + (R)-Hydroxyhexanoyl-CoA | cytosol | - | PP_1408 | -
3 Hydroxyacyl ACPCoA Transacylase | Coenzyme A + (R)-3-Hydroxyoctanoyl-[acyl-carrier protein] ⇌ (R)-Hydroxyoctanoyl-CoA + acyl carrier protein | cytosol | - | PP_1408 | -
PHAPC80 | (R)-Hydroxyoctanoyl-CoA + Medium-chain length Polyhydroxyalkanoate growing. → Coenzyme A + C8:0-Medium-chain length Polyhydroxyalkanoate. | cytosol | - | (PP_5005) or (PP_5003) or (PP_5003) | -
DPHAPC80 | Coenzyme A + C8:0-Medium-chain length Polyhydroxyalkanoate. → (R)-Hydroxyoctanoyl-CoA + Medium-chain length Polyhydroxyalkanoate growing. | cytosol | - | PP_5004 | -
3R  3 Hydroxyacyl CoANADP oxidoreductase | 3-Oxooctanoyl-CoA + Nicotinamide adenine dinucleotide phosphate - reduced + H+ ⇌ (R)-Hydroxyoctanoyl-CoA + Nicotinamide adenine dinucleotide phosphate | cytosol | 1.1.1.36 | PP_1914 | -
PHAPC100 | (R)-Hydroxydecanoyl-CoA + Medium-chain length Polyhydroxyalkanoate growing. → C10:0-Medium-chain length Polyhydroxyalkanoate. + Coenzyme A | cytosol | - | (PP_5005) or (PP_5003) | -
DPHAPC100 | C10:0-Medium-chain length Polyhydroxyalkanoate. + Coenzyme A → (R)-Hydroxydecanoyl-CoA + Medium-chain length Polyhydroxyalkanoate growing. | cytosol | - | PP_5004 | -
3R  3 Hydroxyacyl CoANADP oxidoreductase | Nicotinamide adenine dinucleotide phosphate - reduced + 3-Oxodecanoyl-CoA + H+ ⇌ Nicotinamide adenine dinucleotide phosphate + (R)-Hydroxydecanoyl-CoA | cytosol | 1.1.1.36 | PP_1914 | -
PHAPC120 | (R)-3-Hydroxydodecanoyl-CoA + Medium-chain length Polyhydroxyalkanoate growing. → Coenzyme A + C12:0-Medium-chain length Polyhydroxyalkanoate. | cytosol | - | (PP_5005) or (PP_5003) | -
DPHAPC120 | Coenzyme A + C12:0-Medium-chain length Polyhydroxyalkanoate. → (R)-3-Hydroxydodecanoyl-CoA + Medium-chain length Polyhydroxyalkanoate growing. | cytosol | - | PP_5004 | -
R  Hydroxyacyl CoANADP oxidoreductase | Nicotinamide adenine dinucleotide phosphate - reduced + 3-Oxododecanoyl-CoA + H+ ⇌ (R)-3-Hydroxydodecanoyl-CoA + Nicotinamide adenine dinucleotide phosphate | cytosol | - | PP_1914 | -
PHAPC121 | (R)-Hydroxydodecanoyl-5-en-CoA + Medium-chain length Polyhydroxyalkanoate growing. → C12:1-Medium-chain length Polyhydroxyalkanoate. + Coenzyme A | cytosol | - | (PP_5005) or (PP_5003) | -
DPHAPC121 | C12:1-Medium-chain length Polyhydroxyalkanoate. + Coenzyme A → (R)-Hydroxydodecanoyl-5-en-CoA + Medium-chain length Polyhydroxyalkanoate growing. | cytosol | - | PP_5004 | -
PHAPC140 | (R)-3-hydroxytetradecanoyl-coa + Medium-chain length Polyhydroxyalkanoate growing. → Coenzyme A + C14:0-Medium-chain length Polyhydroxyalkanoate. | cytosol | - | (PP_5003) or (PP_5005) | -
DPHAPC140 | C14:0-Medium-chain length Polyhydroxyalkanoate. + Coenzyme A → (R)-3-hydroxytetradecanoyl-coa + Medium-chain length Polyhydroxyalkanoate growing. | cytosol | - | PP_5004 | -
3R  3 Hydroxyacyl CoANADP oxidoreductase | Nicotinamide adenine dinucleotide phosphate - reduced + H+ + 3-Oxotetradecanoyl-CoA ⇌ Nicotinamide adenine dinucleotide phosphate + (R)-3-hydroxytetradecanoyl-coa | cytosol | 1.1.1.36 | PP_1914 | -
PHAPC141 | (R)-3-hydroxy-cis-myristol-7-eoyl-CoA + Medium-chain length Polyhydroxyalkanoate growing. → C14:1-Medium-chain length Polyhydroxyalkanoate. + Coenzyme A | cytosol | - | (PP_5003) or (PP_5005) | -
DPHAPC141 | C14:1-Medium-chain length Polyhydroxyalkanoate. + Coenzyme A → (R)-3-hydroxy-cis-myristol-7-eoyl-CoA + Medium-chain length Polyhydroxyalkanoate growing. | cytosol | - | PP_5004 | -
PHAPC60 | Medium-chain length Polyhydroxyalkanoate growing. + (R)-Hydroxyhexanoyl-CoA → Coenzyme A + C6:0-Medium-chain length Polyhydroxyalkanoate | cytosol | - | (PP_5003) or (PP_5005) | -
DPHAPC60 | Coenzyme A + C6:0-Medium-chain length Polyhydroxyalkanoate → (R)-Hydroxyhexanoyl-CoA + Medium-chain length Polyhydroxyalkanoate growing. | cytosol | - | PP_5004 | -
3R  3 Hydroxyacyl CoANADP oxidoreductase | Nicotinamide adenine dinucleotide phosphate - reduced + 3-Oxohexanoyl-CoA + H+ ⇌ Nicotinamide adenine dinucleotide phosphate + (R)-Hydroxyhexanoyl-CoA | cytosol | 1.1.1.36 | PP_1914 | -
PHA | C8:0-Medium-chain length Polyhydroxyalkanoate. + C10:0-Medium-chain length Polyhydroxyalkanoate. + C6:0-Medium-chain length Polyhydroxyalkanoate + C12:0-Medium-chain length Polyhydroxyalkanoate. ⇌ Medium-chain length Polyhydroxyalkanoate (Total) | cytosol | - | - | -

Subsystem: PHAs Metabolism